One subsystem of AGORA2 Acinetobacter baumannii 1656 2, a genome-scale metabolic model of Acinetobacter baumannii 1656 2, version 2.01: 9 reactions and 10 genes.

reaction | equation | compartment | EC | gene rule | PMID
Glutamine-Fructose-6-Phosphate Transaminase | D-Fructose 6-phosphate + L-glutamine -> D-Glucosamine 6-phosphate + L-glutamate | cytosol | 2.6.1.16 | 696749.3.3689.peg | -
UDP-N-Acetylglucosamine Diphosphorylase | N-Acetyl-D-glucosamine 1-phosphate + H+ + UTP -> Diphosphate + UDP-N-acetyl-alpha-D-glucosamine(2-) | cytosol | 2.7.7.23 | 696749.3.3688_5_4.peg | -
UDP-N-acetylglucosamine 2-epimerase | UDP-N-acetyl-alpha-D-glucosamine(2-) <-> UDP-N-acetyl-D-mannosamine | cytosol | 5.1.3.14 | ABK1_RS14295 | -
UDP-N-acetyl-D-glucosamine 2-epimerase (Hydrolysis) | H2O + UDP-N-acetyl-alpha-D-glucosamine(2-) <-> N-acetyl-D-mannosamine + H+ + UDP | cytosol | 3.2.1.183, 5.1.3.14, 5.1.3.7 | ABK1_RS14295 | -
N-acetylneuraminate synthase | N-acetyl-D-mannosamine + H2O + Phosphoenolpyruvate -> N-acetylneuraminate + phosphate | cytosol | 2.5.1.56, 4.1.3.19 | ABK1_RS00485 | -
CMP Sialic Acid Synthase | N-acetylneuraminate + CTP -> CMP-N-acetyl-beta-neuraminate(2-) + Diphosphate | cytosol | 2.7.7.43 | ABK1_RS00475 or ABK1_RS00470 | -
UDP-N-Acetylglucosamine 4-Epimerase | UDP-N-acetyl-alpha-D-glucosamine(2-) <-> UDP-N-acetyl-D-galactosamine(2-) | cytosol | 5.1.3.7 | ABK1_RS13110 or ABK1_RS00545 | -
UDP-N-acetylglucosamine acyltransferase | (R)-3-Hydroxytetradecanoyl-[acyl-carrier protein] + UDP-N-acetyl-alpha-D-glucosamine(2-) <-> acyl carrier protein + UDP-3-O-(3-hydroxytetradecanoyl)-N-acetylglucosamine | cytosol | 2.3.1.129 | ABK1_RS12985 | -
UDP-N-acetylglucosamine 1-carboxyvinyltransferase (EC 2.5.1.7) | Phosphoenolpyruvate + UDP-N-acetyl-alpha-D-glucosamine(2-) <-> phosphate + UDP-N-acetyl-3-O-(1-carboxyvinyl)-D-glucosamine | cytosol | 2.5.1.7 | ABK1_RS03465 | -

Subsystem: Aminosugar metabolism